One subsystem of Generated by homology with MetaCyc database (JunGeng/Microbiota-D3), a genome-scale metabolic model of Edwardsiella tarda: 6 reactions and 9 genes.

1. 4-hydroxy-tetrahydrodipicolinate synthase, EC 4.3.3.7
   L-aspartate 4-semialdehyde + pyruvate → (2S,4S)-4-hydroxy-2,3,4,5-tetrahydrodipicolinate + H+ + H2O  (system)
   Genes: dapA [WP_005283793.1]
   Evidence: PMID 20503968
   KEGG R10147, R02292

2. 4-hydroxy-tetrahydrodipicolinate reductase, EC 1.17.1.8
   (2S,4S)-4-hydroxy-2,3,4,5-tetrahydrodipicolinate + NADH-P-OR-NOP + H+ → (S)-2,3,4,5-tetrahydrodipicolinate + NAD(P)+ + H2O  (system)
   Genes: dapB [WP_005282506.1]
   Evidence: PMID 4378965
   Rhea 35333; KEGG R04199, R04198

3. diaminopimelate epimerase, EC 5.1.1.7
   L,L-diaminopimelate ⇌ meso-diaminopimelate  (system)
   Genes: dapF [WP_005290199.1]
   Rhea 15396; KEGG R02735

4. diaminopimelate decarboxylase, EC 4.1.1.20
   meso-diaminopimelate + H+ → CO2 + L-lysine  (system)
   Genes: lysA [WP_005296384.1]
   Rhea 15102; KEGG R00451

5. aspartate kinase;aspartokinase, EC 2.7.2.4
   ATP + L-aspartate → ADP + L-aspartyl-4-phosphate  (system)
   Genes: WP_005282412.1 or WP_005290907.1 or lysC [WP_005297282.1]
   Rhea 23779; KEGG R00480

6. aspartate semialdehyde dehydrogenase;aspartate-beta-semialdehyde dehydrogenase;aspartate-semialdehyde dehydrogenase, EC 1.2.1.11
   L-aspartate 4-semialdehyde + NADP+ + phosphate ⇌ L-aspartyl-4-phosphate + NADPH + H+  (system)
   Genes: asd [WP_005290677.1] or K8O98_RS13550 [WP_005294543.1]
   Rhea 24287; KEGG R02291

Genes: dapA, dapF, lysA, dapB, WP_005282412.1, WP_005290907.1, lysC, asd, K8O98_RS13550

Subsystem: L-lysine biosynthesis VI